Pathway: Pyrimidine metabolism - Pseudomonas sp. NBB
KEGG pathway psnd00240
Organism: Pseudomonas sp. NBB (Prokaryotes > Bacteria > other Gammaproteobacteria > Pseudomonas)
Derived from the reference map by orthology, which does not show that the pathway is active here.
Only part of this genome's gene assignments is listed here.
Class: Metabolism > Nucleotide metabolism

Pyrimidine deoxyribonucleotide biosynthesis, UDP => dTTP (module M00938, partly present)
1) UDP => dUDP. Reaction R02018.
2) dUDP <=> dUTP. ATP + dUDP <=> ADP + dUTP (R02331, EC 2.7.4.6). Catalysed by nucleoside-diphosphate kinase: ndk (NY023_04700).
3) dUTP => dUMP. dUTP + H2O <=> dUMP + Diphosphate (R02100, EC 3.6.1.23). Catalysed by dUTP diphosphatase: dut (NY023_26865).
4) dUMP => dTMP. Reaction R02101 or R06613.
5) dTMP => dTDP. ATP + dTMP <=> ADP + dTDP (R02094, EC 2.7.4.9). Catalysed by dTMP kinase: tmk (NY023_08060).
6) dTDP <=> dTTP. ATP + dTDP <=> ADP + dTTP (R02093, EC 2.7.4.6). Catalysed by nucleoside-diphosphate kinase: ndk.

Pyrimidine ribonucleotide biosynthesis, UMP => UDP/UTP,CDP/CTP (module M00052, partly present)
1) UMP <=> UDP. ATP + UMP <=> ADP + UDP (R00158, EC 2.7.4.22). Catalysed by uridylate kinase: pyrH (NY023_06105).
2) UDP <=> UTP. ATP + UDP <=> ADP + UTP (R00156, EC 2.7.4.6). Catalysed by nucleoside-diphosphate kinase: ndk.
3) UTP => CTP. Reaction R00571 or R00573.
4) CTP <=> CDP. ATP + CDP <=> ADP + CTP (R00570, EC 2.7.4.6). Catalysed by nucleoside-diphosphate kinase: ndk.

Further reactions
Uracil <=> 5,6-Dihydrouracil. 5,6-Dihydrouracil + NAD+ <=> Uracil + NADH + H+ (R00977, EC 1.3.1.1). Catalysed by dihydropyrimidine dehydrogenase (NAD+) subunit PreA: preA (NY023_18110).
Thymine <=> (R)-5,6-Dihydrothymine. (R)-5,6-Dihydrothymine + NAD+ <=> Thymine + NADH + H+ (R11026, EC 1.3.1.1). Catalysed by dihydropyrimidine dehydrogenase (NAD+) subunit PreA: preA.
L-Glutamine => Carbamoyl phosphate. 2 ATP + L-Glutamine + HCO3- + H2O <=> 2 ADP + Orthophosphate + L-Glutamate + Carbamoyl phosphate (R00575, EC 6.3.5.5). Catalysed by carbamoyl-phosphate synthase large subunit: carB (NY023_23970); carbamoyl-phosphate synthase small subunit: carA (NY023_23975).
Orotate + 5-Phospho-alpha-D-ribose 1-diphosphate <=> Orotidine 5'-phosphate. Orotidine 5'-phosphate + Diphosphate <=> Orotate + 5-Phospho-alpha-D-ribose 1-diphosphate (R01870, EC 2.4.2.10). Catalysed by orotate phosphoribosyltransferase: pyrE (NY023_26880).
Orotidine 5'-phosphate => UMP. Orotidine 5'-phosphate <=> UMP + CO2 (R00965, EC 4.1.1.23). Catalysed by orotidine-5'-phosphate decarboxylase: pyrF (NY023_07555).
Uracil => UMP. UMP + Diphosphate <=> Uracil + 5-Phospho-alpha-D-ribose 1-diphosphate (R00966, EC 2.4.2.9). Catalysed by uracil phosphoribosyltransferase: upp (NY023_04135); pyrimidine operon attenuation protein / uracil phosphoribosyltransferase: pyrR (NY023_25370).
UMP => Uridine. UMP + H2O <=> Uridine + Orthophosphate (R00963, EC 3.1.3.5). Catalysed by 5'/3'-nucleotidase: surE (NY023_06235).
dUMP => dUDP. ATP + dUMP <=> ADP + dUDP (R02098, EC 2.7.4.9). Catalysed by dTMP kinase: tmk.
dUMP => Deoxyuridine. dUMP + H2O <=> Deoxyuridine + Orthophosphate (R02102, EC 3.1.3.5). Catalysed by 5'/3'-nucleotidase: surE.
dTMP => Thymidine. dTMP + H2O <=> Thymidine + Orthophosphate (R01569, EC 3.1.3.5). Catalysed by 5'/3'-nucleotidase: surE.
dTTP => dTMP. dTTP + H2O <=> dTMP + Diphosphate (R11323, EC 3.6.1.9). Catalysed by nucleoside triphosphate diphosphatase: mazG (NY023_06760).
UTP => UMP. UTP + H2O <=> UMP + Diphosphate (R00662, EC 3.6.1.9). Catalysed by nucleoside triphosphate diphosphatase: mazG.
CTP => CMP. CTP + H2O <=> CMP + Diphosphate (R00515, EC 3.6.1.9). Catalysed by nucleoside triphosphate diphosphatase: mazG.
CMP => Cytidine. CMP + H2O <=> Cytidine + Orthophosphate (R00511, EC 3.1.3.5). Catalysed by 5'/3'-nucleotidase: surE.
CMP <=> CDP. ATP + CMP <=> ADP + CDP (R00512, EC 2.7.4.25). Catalysed by CMP/dCMP kinase: cmk (NY023_07300).
dCDP <=> dCTP. ATP + dCDP <=> ADP + dCTP (R02326, EC 2.7.4.6). Catalysed by nucleoside-diphosphate kinase: ndk.
dCMP => Deoxycytidine. dCMP + H2O <=> Deoxycytidine + Orthophosphate (R01664, EC 3.1.3.5). Catalysed by 5'/3'-nucleotidase: surE.
dCMP <=> dCDP. ATP + dCMP <=> ADP + dCDP (R01665, EC 2.7.4.25). Catalysed by CMP/dCMP kinase: cmk.
2'-Deoxy-5-hydroxymethylcytidine-5'-diphosphate => 2'-Deoxy-5-hydroxymethylcytidine-5'-triphosphate. 2'-Deoxy-5-hydroxymethylcytidine-5'-diphosphate + ATP <=> 2'-Deoxy-5-hydroxymethylcytidine-5'-triphosphate + ADP (R00139, EC 2.7.4.6). Catalysed by nucleoside-diphosphate kinase: ndk.
dCTP => dUTP. dCTP + H2O <=> dUTP + Ammonia (R02325, EC 3.5.4.13). Catalysed by dCTP deaminase: dcd (NY023_21845).
3'-UMP => Uridine. 3'-UMP + H2O <=> Uridine + Orthophosphate (R01877, EC 3.1.3.6). Catalysed by 5'/3'-nucleotidase: surE.
3'-CMP => Cytidine. 3'-CMP + H2O <=> Cytidine + Orthophosphate (R02370, EC 3.1.3.6). Catalysed by 5'/3'-nucleotidase: surE.
